A KEGG organism pathway
Organism: Pandoraea pnomenusa 3kgm (Prokaryotes > Bacteria > Betaproteobacteria > Pandoraea)
Genes are placed on KEGG's reference pathway by orthology. The organism may not use every step.

Reaction sequence 1
Step 1: Palmitoyl-CoA => trans-Hexadec-2-enoyl-CoA. Palmitoyl-CoA + FAD <=> trans-Hexadec-2-enoyl-CoA + FADH2 (R01279, EC 1.3.8.7, 1.3.99.-). Catalysed by acyl-CoA dehydrogenase: U875_15035; acyl-CoA dehydrogenase: U875_10390.
Step 2: trans-Hexadec-2-enoyl-CoA <=> (S)-3-Hydroxyhexadecanoyl-CoA. (S)-3-Hydroxyhexadecanoyl-CoA <=> trans-Hexadec-2-enoyl-CoA + H2O (R04738, EC 4.2.1.17). Catalysed by enoyl-CoA hydratase: U875_01425.
Step 3: (S)-3-Hydroxyhexadecanoyl-CoA <=> 3-Oxopalmitoyl-CoA. (S)-3-Hydroxyhexadecanoyl-CoA + NAD+ <=> 3-Oxopalmitoyl-CoA + NADH + H+ (R04737, EC 1.1.1.35). Catalysed by 3-hydroxyacyl-CoA dehydrogenase: U875_10525, U875_19665.
Step 4: 3-Oxopalmitoyl-CoA <=> Tetradecanoyl-CoA + Acetyl-CoA. Tetradecanoyl-CoA + Acetyl-CoA <=> CoA + 3-Oxopalmitoyl-CoA (R03991, EC 2.3.1.16). Catalysed by acetyl-CoA acyltransferase: U875_00975, U875_19660.
Step 5: Tetradecanoyl-CoA => trans-Tetradec-2-enoyl-CoA. Tetradecanoyl-CoA + FAD <=> trans-Tetradec-2-enoyl-CoA + FADH2 (R03990, EC 1.3.8.7, 1.3.99.-). Catalysed by acyl-CoA dehydrogenase: U875_15035; acyl-CoA dehydrogenase: U875_10390.
Step 6: trans-Tetradec-2-enoyl-CoA <=> (S)-3-Hydroxytetradecanoyl-CoA. (S)-3-Hydroxytetradecanoyl-CoA <=> trans-Tetradec-2-enoyl-CoA + H2O (R04740, EC 4.2.1.17). Catalysed by enoyl-CoA hydratase: U875_01425.
Step 7: (S)-3-Hydroxytetradecanoyl-CoA <=> 3-Oxotetradecanoyl-CoA. (S)-3-Hydroxytetradecanoyl-CoA + NAD+ <=> 3-Oxotetradecanoyl-CoA + NADH (R04739, EC 1.1.1.35). Catalysed by 3-hydroxyacyl-CoA dehydrogenase: U875_10525, U875_19665.
Step 8: 3-Oxotetradecanoyl-CoA <=> Lauroyl-CoA + Acetyl-CoA. Lauroyl-CoA + Acetyl-CoA <=> CoA + 3-Oxotetradecanoyl-CoA (R03858, EC 2.3.1.16). Catalysed by acetyl-CoA acyltransferase: U875_00975, U875_19660.
Step 9: Lauroyl-CoA => 2-trans-Dodecenoyl-CoA. Lauroyl-CoA + FAD <=> 2-trans-Dodecenoyl-CoA + FADH2 (R03857, EC 1.3.8.7, 1.3.99.-). Catalysed by acyl-CoA dehydrogenase: U875_15035; acyl-CoA dehydrogenase: U875_10390.
Step 10: 2-trans-Dodecenoyl-CoA <=> (S)-3-Hydroxydodecanoyl-CoA. (S)-3-Hydroxydodecanoyl-CoA <=> 2-trans-Dodecenoyl-CoA + H2O (R04170, EC 4.2.1.17). Catalysed by enoyl-CoA hydratase: U875_01425.
Step 11: (S)-3-Hydroxydodecanoyl-CoA <=> 3-Oxododecanoyl-CoA. (S)-3-Hydroxydodecanoyl-CoA + NAD+ <=> 3-Oxododecanoyl-CoA + NADH + H+ (R04741, EC 1.1.1.35). Catalysed by 3-hydroxyacyl-CoA dehydrogenase: U875_10525, U875_19665.
Step 12: 3-Oxododecanoyl-CoA <=> Decanoyl-CoA + Acetyl-CoA. Decanoyl-CoA + Acetyl-CoA <=> CoA + 3-Oxododecanoyl-CoA (R04742, EC 2.3.1.16). Catalysed by acetyl-CoA acyltransferase: U875_00975, U875_19660.
Step 13: Decanoyl-CoA => trans-Dec-2-enoyl-CoA. Decanoyl-CoA + FAD <=> trans-Dec-2-enoyl-CoA + FADH2 (R04754, EC 1.3.8.7, 1.3.99.-). Catalysed by acyl-CoA dehydrogenase: U875_15035; acyl-CoA dehydrogenase: U875_10390.
Step 14: trans-Dec-2-enoyl-CoA <=> (S)-Hydroxydecanoyl-CoA. (S)-Hydroxydecanoyl-CoA <=> trans-Dec-2-enoyl-CoA + H2O (R04744, EC 4.2.1.17). Catalysed by enoyl-CoA hydratase: U875_01425.
Step 15: (S)-Hydroxydecanoyl-CoA <=> 3-Oxodecanoyl-CoA. (S)-Hydroxydecanoyl-CoA + NAD+ <=> 3-Oxodecanoyl-CoA + NADH + H+ (R04743, EC 1.1.1.35). Catalysed by 3-hydroxyacyl-CoA dehydrogenase: U875_10525, U875_19665.
Step 16: 3-Oxodecanoyl-CoA <=> Octanoyl-CoA + Acetyl-CoA. Octanoyl-CoA + Acetyl-CoA <=> CoA + 3-Oxodecanoyl-CoA (R03778, EC 2.3.1.16). Catalysed by acetyl-CoA acyltransferase: U875_00975, U875_19660.
Step 17: Octanoyl-CoA => trans-Oct-2-enoyl-CoA. Octanoyl-CoA + FAD <=> trans-Oct-2-enoyl-CoA + FADH2 (R03777, EC 1.3.8.7, 1.3.99.-). Catalysed by acyl-CoA dehydrogenase: U875_15035; acyl-CoA dehydrogenase: U875_10390.
Step 18: trans-Oct-2-enoyl-CoA <=> (S)-3-Hydroxyoctanoyl-CoA. (S)-3-Hydroxyoctanoyl-CoA <=> trans-Oct-2-enoyl-CoA + H2O (R04746, EC 4.2.1.17). Catalysed by enoyl-CoA hydratase: U875_01425.
Step 19: (S)-3-Hydroxyoctanoyl-CoA <=> 3-Oxooctanoyl-CoA. (S)-3-Hydroxyoctanoyl-CoA + NAD+ <=> 3-Oxooctanoyl-CoA + NADH + H+ (R04745, EC 1.1.1.35). Catalysed by 3-hydroxyacyl-CoA dehydrogenase: U875_10525, U875_19665.
Step 20: 3-Oxooctanoyl-CoA <=> Hexanoyl-CoA + Acetyl-CoA. Hexanoyl-CoA + Acetyl-CoA <=> CoA + 3-Oxooctanoyl-CoA (R04747, EC 2.3.1.16). Catalysed by acetyl-CoA acyltransferase: U875_00975, U875_19660.
Step 21: Hexanoyl-CoA => trans-Hex-2-enoyl-CoA. Hexanoyl-CoA + FAD <=> trans-Hex-2-enoyl-CoA + FADH2 (R04751, EC 1.3.8.7, 1.3.99.-). Catalysed by acyl-CoA dehydrogenase: U875_15035; acyl-CoA dehydrogenase: U875_10390.
Step 22: trans-Hex-2-enoyl-CoA <=> (S)-Hydroxyhexanoyl-CoA. (S)-Hydroxyhexanoyl-CoA <=> trans-Hex-2-enoyl-CoA + H2O (R04749, EC 4.2.1.17). Catalysed by enoyl-CoA hydratase: U875_01425.
Step 23: (S)-Hydroxyhexanoyl-CoA <=> 3-Oxohexanoyl-CoA. (S)-Hydroxyhexanoyl-CoA + NAD+ <=> 3-Oxohexanoyl-CoA + NADH + H+ (R04748, EC 1.1.1.35). Catalysed by 3-hydroxyacyl-CoA dehydrogenase: U875_10525, U875_19665.
Step 24: 3-Oxohexanoyl-CoA <=> Butanoyl-CoA + Acetyl-CoA. Acetyl-CoA + Butanoyl-CoA <=> CoA + 3-Oxohexanoyl-CoA (R01177, EC 2.3.1.16, 2.3.1.9). Catalysed by acetyl-CoA C-acetyltransferase: U875_04905, U875_05060, U875_10035, U875_10060, U875_10375, U875_20620, U875_21625, U875_23095; acetyl-CoA acyltransferase: U875_00975, U875_19660.
Step 25: Butanoyl-CoA => Crotonoyl-CoA. Butanoyl-CoA + FAD <=> FADH2 + Crotonoyl-CoA (R01175, EC 1.3.8.7, 1.3.99.-). Catalysed by acyl-CoA dehydrogenase: U875_15035; acyl-CoA dehydrogenase: U875_10390.
Step 26: Crotonoyl-CoA <=> (S)-3-Hydroxybutanoyl-CoA. (S)-3-Hydroxybutanoyl-CoA <=> Crotonoyl-CoA + H2O (R03026, EC 4.2.1.17). Catalysed by enoyl-CoA hydratase: U875_01425.
Step 27: (S)-3-Hydroxybutanoyl-CoA <=> Acetoacetyl-CoA. (S)-3-Hydroxybutanoyl-CoA + NAD+ <=> Acetoacetyl-CoA + NADH + H+ (R01975, EC 1.1.1.35). Catalysed by 3-hydroxyacyl-CoA dehydrogenase: U875_10525, U875_19665.
Step 28: Acetoacetyl-CoA <=> Acetyl-CoA. 2 Acetyl-CoA <=> CoA + Acetoacetyl-CoA (R00238, EC 2.3.1.16, 2.3.1.9). Catalysed by acetyl-CoA C-acetyltransferase: U875_04905, U875_05060, U875_10035, U875_10060, U875_10375, U875_20620, U875_21625, U875_23095; acetyl-CoA acyltransferase: U875_00975, U875_19660.

Further reactions
* Hexadecanoic acid <=> Palmitoyl-CoA. ATP + Hexadecanoic acid + CoA <=> AMP + Palmitoyl-CoA + Diphosphate (R01280, EC 6.2.1.3). Catalysed by long-chain-fatty-acid---CoA ligase: U875_01000, U875_04130, U875_06300, U875_08570.
* Glutaryl-CoA => Crotonoyl-CoA. Glutaryl-CoA + FAD <=> FADH2 + Crotonoyl-CoA + CO2 (R02487, EC 1.3.8.6). Catalysed by glutaryl-CoA dehydrogenase: U875_06170.
* Primary alcohol <=> Aldehyde. Primary alcohol + NAD+ <=> Aldehyde + NADH + H+ (R00623, EC 1.1.1.1). Catalysed by S-(hydroxymethyl)glutathione dehydrogenase / alcohol dehydrogenase: U875_03120; alcohol dehydrogenase, propanol-preferring: U875_11695; alcohol dehydrogenase: U875_01025.
* Aldehyde <=> Fatty acid. Aldehyde + NAD+ + H2O <=> Fatty acid + NADH + H+ (R00631, EC 1.2.1.3). Catalysed by aldehyde dehydrogenase (NAD+): U875_06845, U875_12615, U875_17435.
* Oxidized rubredoxin => Reduced rubredoxin. 2 Reduced rubredoxin + NAD+ + H+ <=> 2 Oxidized rubredoxin + NADH (R02000, EC 1.18.1.3). Catalysed by 3-phenylpropionate/trans-cinnamate dioxygenase ferredoxin reductase component: U875_10885.

Name of this pathway: Fatty acid degradation - Pandoraea pnomenusa 3kgm
KEGG pathway ppk00071
Class: Metabolism > Lipid metabolism

Modules complete in this genome
* beta-Oxidation, acyl-CoA synthesis (M00086)
* beta-Oxidation (M00087)
